blankName (QuantitativeBiology/ai-hackathon-humangem): Pantothenate and CoA metabolism
Organism: Homo sapiens
25 reactions and 13 genes.

reaction | equation | compartment | EC | gene rule | PMID
ATP:pantothenate 4'-phosphotransferase | ATP + pantetheine -> ADP + H+ + phosphopantetheine | mitochondria | 2.7.1.33, 2.7.1.34 | PANK3 or PANK2 or PANK1 | 13163064, 15105273, 15659606
[Acyl-carrier-protein] 4'-pantetheine-phosphohydrolase | H+ + mitoApo-[ACP] + phosphopantetheine -> H2O + mitoACP | mitochondria | 3.1.4.14 | - | 5553404, 5671058
ATP:pantetheine-4'-phosphate adenylyltransferase | ATP + H+ + phosphopantetheine -> dephospho-CoA + PPi | mitochondria | 2.7.7.3 | COASY | 11923312, 11994049, 13163064, 15893380
ATP:dephospho-CoA 3'-phosphotransferase | ATP + dephospho-CoA -> ADP + CoA + H+ | mitochondria | 2.7.1.24 | COASY | 11923312, 11994049, 13163064, 15893380
ATP:pantothenate 4'-phosphotransferase | (R)-4-phosphopantothenoyl-cysteine + ADP + H+ <-> ATP + N-pantothenoylcysteine | mitochondria | 2.7.1.33 | PANK3 or PANK2 or PANK1 | 10625688, 13630913, 15105273, 15659606, 16040613
N-[(R)-4'-Phosphopantothenoyl]-L-cysteine carboxy-lyase | (R)-4-phosphopantothenoyl-cysteine + H+ -> CO2 + phosphopantetheine | mitochondria | 4.1.1.36 | PPCDC | 11923312, 13630913, 15893380, 4459135, 6061681
MAR07731 | CoA + H2O -> dephospho-CoA + Pi | lysosome | 3.1.3.2 | ACP2 | -
Pantothenate Kinase, Mitochondrial | ATP + pantothenate -> ADP + H+ + D-4-phosphopantothenate | mitochondria | 2.7.1.33 | PANK2 | 11479594, 11923312, 12554685
Lysosomal Acid Phosphorylase (CoA) | H2O + CoA -> Pi + dephospho-CoA | extracellular | - | - | -
Pyrophasphatase (Dephospho Coenzyme A, Extracellular) | H2O + dephospho-CoA -> AMP + 2 H+ + phosphopantetheine | extracellular | - | - | -
Phosphatase, Extracellular | H2O + phosphopantetheine -> Pi + pantetheine | extracellular | - | - | -
ATP:dephospho-CoA 3'-phosphotransferase | ATP + dephospho-CoA -> ADP + CoA + H+ | cytosol | 2.7.1.24 | COASY | 11923312, 11994049, 13163064, 15893380
[Acyl-carrier-protein] 4'-pantetheine-phosphohydrolase | [ACP] + H2O -> apo-[ACP] + H+ + phosphopantetheine | cytosol | 3.1.4.14 | - | 220505, 5671058
CoA:apo-[acyl-carrier-protein] pantetheinephosphotransferase | apo-[ACP] + CoA -> [ACP] + H+ + PAP | cytosol | 2.7.8.- | AASDHPPT | 12815048, 4561013
N-[(R)-4'-Phosphopantothenoyl]-L-cysteine carboxy-lyase | (R)-4-phosphopantothenoyl-cysteine + H+ <-> CO2 + phosphopantetheine | cytosol | 4.1.1.36 | PPCDC | 11923312, 13630913, 15893380, 4459135, 6061681
ATP:pantetheine-4'-phosphate adenylyltransferase | ATP + H+ + phosphopantetheine -> dephospho-CoA + PPi | cytosol | 2.7.7.3 | COASY | 11923312, 11994049, 13163064, 15893380
Dephospho-CoA nucleotidohydrolase | dephospho-CoA + H2O -> AMP + 2 H+ + phosphopantetheine | cytosol | 3.6.1.9 | ENPP3 or ENPP1 | 11579996, 11946484
pantetheine-4'-phosphate phosphohydrolase | H2O + phosphopantetheine -> pantetheine + Pi | cytosol | - | PANK4 | -
ATP:pantothenate 4'-phosphotransferase | ATP + pantetheine -> ADP + H+ + phosphopantetheine | cytosol | 2.7.1.33, 2.7.1.34 | PANK3 or PANK2 or PANK1 | 13163064, 15105273, 15659606
(R)-pantetheine amidohydrolase | H2O + pantetheine <-> cysteamine + pantothenate | cytosol | 3.5.1.92 | VNN1 or VNN2 | 13163064
ATP:pantothenate 4'-phosphotransferase | ATP + pantothenate -> ADP + D-4-phosphopantothenate + H+ | cytosol | 2.7.1.33 | PANK3 or PANK2 or PANK1 | 10625688, 11923312, 13630913, 15105273, 15659606, 15893380, 16040613, 17242360, 2995137, 2999132, 4337331, 7084227
(R)-4'-phosphopantothenate:L-cysteine ligase | CTP + cysteine + D-4-phosphopantothenate -> (R)-4-phosphopantothenoyl-cysteine + CMP + H+ + PPi | cytosol | 6.3.2.5 | PPCS | 11923312, 12906824, 15893380
ATP:pantothenate 4'-phosphotransferase | (R)-4-phosphopantothenoyl-cysteine + ADP + H+ <-> ATP + N-pantothenoylcysteine | cytosol | 2.7.1.33 | PANK3 or PANK2 or PANK1 | 10625688, 13630913, 15105273, 15659606, 16040613
N-((R)-Pantothenoyl)-L-cysteine carboxy-lyase | H+ + N-pantothenoylcysteine -> CO2 + pantetheine | cytosol | 4.1.1.30 | - | 13163064
Phosphopantothenate-Cysteine Ligase | ATP + cysteine + D-4-phosphopantothenate -> (R)-4-phosphopantothenoyl-cysteine + AMP + H+ + PPi | cytosol | 3.1.3.4 | PPCS | -